One subsystem of Path2Models BMID000000141226, a genome-scale metabolic model of Desulfovibrio aespoeensis (strain ATCC 700646 / DSM 10631 / Aspo-2): 9 reactions and 6 genes.
The model assigns no subsystems; reactions are grouped by the KEGG pathway of their KEGG reaction, so a group may be only a fragment of its pathway. Arrows are two-way because the pipeline did not curate directions.

1. N6-(L-1,3-Dicarboxypropyl)-L-lysine:NADP+ oxidoreductase (L-lysine-forming), EC 1.5.1.7, 1.5.1.8
   H2O + L-saccharopine + NADP(+) ⇌ H(+) + 2-oxoglutarate + NADPH + L-lysinium(1+)  (intracellular)
   Genes: Daes_0893

2. N6-(L-1,3-Dicarboxypropyl)-L-lysine:NAD+ oxidoreductase (L-lysine-forming), EC 1.5.1.7
   H2O + L-saccharopine + NAD(+) ⇌ H(+) + NADH(2-) + 2-oxoglutarate + L-lysinium(1+)  (intracellular)
   Genes: Daes_0893

3. L-2-aminoadipate:2-oxoglutarate aminotransferase, EC 2.6.1.39
   2-oxoglutarate + L-2-aminoadipate ⇌ 2-oxoadipate(2-) + L-glutamate  (intracellular)
   Genes: Daes_2061

4. N6-(L-1,3-Dicarboxypropyl)-L-lysine:NAD+ oxidoreductase, EC 1.5.1.9
   H2O + L-saccharopine + NAD(+) ⇌ H(+) + NADH(2-) + allysine zwitterion + L-glutamate  (intracellular)
   Genes: MetaCyc_GH9Z_908_MONOMER

5. L-erythro-3,5-diaminohexanoate:NAD+ oxidoreductase (deaminating), EC 1.4.1.11, 1.4.1.-
   H(+) + NADH(2-) + NH4(+) + (5S)-5-amino-3-oxohexanoic acid zwitterion ⇌ (3S,5S)-3,5-diammoniohexanoate + H2O + NAD(+)  (intracellular)

6. (3S)-3,6-Diaminohexanoate 5,6-aminomutase, EC 5.4.3.3
   (3S)-3,6-diammoniohexanoate ⇌ (3S,5S)-3,5-diammoniohexanoate  (intracellular)

7. L-Lysine 2,3-aminomutase, EC 5.4.3.2
   L-lysinium(1+) ⇌ (3S)-3,6-diammoniohexanoate  (intracellular)
   Genes: Daes_0845 or MetaCyc_GH9Z_856_MONOMER or MetaCyc_GH9Z_2767_MONOMER

8. L-3-Aminobutyryl-CoA ammonia-lyase, EC 4.3.1.14
   NH4(+) + crotonoyl-CoA(4-) ⇌ L-3-aminobutanoyl-CoA(3-)  (intracellular)

9. (S)-3-Hydroxybutanoyl-CoA hydro-lyase, EC 4.2.1.-, 4.2.1.116, 4.2.1.17, 4.2.1.55
   H2O + crotonoyl-CoA(4-) ⇌ (S)-3-hydroxybutanoyl-CoA(4-)  (intracellular)

Genes: Daes_0893, Daes_2061, Daes_0845, MetaCyc_GH9Z_856_MONOMER, MetaCyc_GH9Z_2767_MONOMER, MetaCyc_GH9Z_908_MONOMER

Subsystem: Lysine degradation